1316410.3 (emmamglass/PATHGENN): Terpenoid backbone biosynthesis
Organism: Streptococcus sp. HSISS1
10 reactions and 8 genes.
The model file names no subsystems; reactions are grouped by the subsystem or pathway that their identifiers have in BiGG, VMH, KEGG or MetaCyc, so a group may be only a fragment of its pathway.
Gene identifiers with a prefix, such as ssah:HSISS4_00495, appear to be sequence matches in KEGG and can belong to other species.

- Mevalonic acid + 2 NAD + CoA ⇌ HMG-CoA + 2 NADH + 2 H+ in the cytosol. Hydroxymethylglutaryl-Coa Reductase (EC 1.1.1.88), encoded by ssah:HSISS4_00495.
- 5-phosphomevalonate + ATP + H+ ⇌ 5-diphosphomevalonate + ADP in the cytosol. Atp:(R)-5-Phosphomevalonate Phosphotransferase (EC 2.7.4.2), encoded by ssah:HSISS4_00472.
- 5-diphosphomevalonate + ATP → Isopentenyldiphosphate + ADP + Phosphate + CO2 in the cytosol. Atp:(R)-5-Diphosphomevalonate Carboxy-Lyase (Adding Atp; Isopentenyl-Diphosphate-Forming) (EC 4.1.1.33), encoded by ssah:HSISS4_00471.
- trans,trans,cis-Geranylgeranyl diphosphate + 7 Isopentenyldiphosphate → 7 PPi + 7 H+ + Bactoprenyl diphosphate in the cytosol. Di-Trans,Poly-Cis-Decaprenyl-Diphosphate:Isopentenyl-Diphosphate (EC 2.5.1.31), encoded by ssah:HSISS4_00149.
- Geranyldiphosphate + Isopentenyldiphosphate → Farnesyldiphosphate + PPi + H+ in the cytosol. (2E,6E)-farnesyl diphosphate synthase (EC 2.5.1.10), encoded by ssah:HSISS4_00773.
- Isopentenyldiphosphate + Farnesyldiphosphate → Geranylgeranyl diphosphate + PPi + H+ in the cytosol. Trans,Trans-Farnesyl-Diphosphate:Isopentenyl-Diphosphate Farnesyltranstransferase (EC 2.5.1.29), encoded by ssah:HSISS4_00773.
- DMAPP + Isopentenyldiphosphate → PPi + H+ + Geranyldiphosphate in the cytosol. (2E,6E)-farnesyl diphosphate synthetase (EC 2.5.1.1), encoded by ssah:HSISS4_00773.
- Isopentenyldiphosphate ⇌ DMAPP in the cytosol. Isopentenylpyrophosphate Isomerase (EC 5.3.3.2), encoded by ssah:HSISS4_00473.
- 1-Hydroxy-2-methyl-2-butenyl 4-diphosphate + NADH + H+ → H2O + NAD + DMAPP in the cytosol. (E)-4-hydroxy-3-methylbut-2-en-1-yl diphosphate reductase (EC 1.17.1.2), encoded by piv:NCTC13079_00754 or sth:STH1670.
- NADPH + H+ + 1-Hydroxy-2-methyl-2-butenyl 4-diphosphate → H2O + NADP + Isopentenyldiphosphate in the cytosol. (E)-4-hydroxy-3-methylbut-2-en-1-yl diphosphate reductase (EC 1.17.1.2), encoded by piv:NCTC13079_00754 or sth:STH1670.